Biosynthesis of secondary metabolites - Limosilactobacillus fermentum IFO 3956 (part 2 of 2)
KEGG pathway lfe01110
Organism: Limosilactobacillus fermentum IFO 3956 (Prokaryotes > Bacteria > Bacilli > Limosilactobacillus)
Derived from the reference map by orthology, which does not show that the pathway is active here.

[Further reactions]
- Diacetyl <=> (S)-Acetoin. Diacetyl + NADH + H+ <=> (S)-Acetoin + NAD+ (R09078, EC 1.1.1.304). Catalysed by meso-butanediol dehydrogenase / (S,S)-butanediol dehydrogenase / diacetyl reductase: LAF_1480; meso-butanediol dehydrogenase / (S,S)-butanediol dehydrogenase / diacetyl reductase: LAF_1648.
- 2-Oxoglutarate <=> Succinyl-CoA. 2-Oxoglutarate + CoA + NAD+ <=> Succinyl-CoA + CO2 + NADH + H+ (R08549, EC 1.2.1.105). Catalysed by dihydrolipoyl dehydrogenase: LAF_1137.
- L-Glutamate <=> L-Glutamyl 5-phosphate. ATP + L-Glutamate <=> ADP + L-Glutamyl 5-phosphate (R00239, EC 2.7.2.11). Catalysed by glutamate 5-kinase: LAF_1357.
- L-Glutamate <=> N-Acetyl-L-glutamate. Acetyl-CoA + L-Glutamate <=> CoA + N-Acetyl-L-glutamate (R00259, EC 2.3.1.1). Catalysed by glutamate N-acetyltransferase / amino-acid N-acetyltransferase: LAF_0725.
- N-Acetyl-L-glutamate <=> N-Acetyl-L-glutamate 5-phosphate. ATP + N-Acetyl-L-glutamate <=> ADP + N-Acetyl-L-glutamate 5-phosphate (R02649, EC 2.7.2.8). Catalysed by acetylglutamate kinase: LAF_0724.
- Uroporphyrinogen I <=> Coproporphyrinogen I. Uroporphyrinogen I <=> Coproporphyrinogen I + 4 CO2 (R04972, EC 4.1.1.37). Catalysed by uroporphyrinogen decarboxylase: LAF_0816.
- 3-Phospho-D-glycerate <=> 3-Phospho-D-glyceroyl phosphate. ATP + 3-Phospho-D-glycerate <=> ADP + 3-Phospho-D-glyceroyl phosphate (R01512, EC 2.7.2.3). Catalysed by phosphoglycerate kinase: LAF_0364.
- 3-Phospho-D-glycerate <=> 3-Phosphonooxypyruvate. 3-Phospho-D-glycerate + NAD+ <=> 3-Phosphonooxypyruvate + NADH + H+ (R01513, EC 1.1.1.95). Catalysed by D-3-phosphoglycerate dehydrogenase / 2-oxoglutarate reductase: LAF_0769, LAF_0891, LAF_1801.
- O-Phospho-L-serine <=> 3-Phosphonooxypyruvate. O-Phospho-L-serine + 2-Oxoglutarate <=> 3-Phosphonooxypyruvate + L-Glutamate (R04173, EC 2.6.1.52). Catalysed by phosphoserine aminotransferase: LAF_0768.
- L-Cystathionine <=> L-Homocysteine. L-Cystathionine + H2O <=> L-Homocysteine + Ammonia + Pyruvate (R01286, EC 4.4.1.13). Catalysed by cysteine-S-conjugate beta-lyase: LAF_0814, LAF_0973; cysteine-S-conjugate beta-lyase: LAF_0942.
- 2-(2'-Methylthio)ethylmalic acid <=> 3-(2'-Methylthio)ethylmalic acid (R08620, EC 4.2.1.170). Catalysed by 3-isopropylmalate/(R)-2-methylmalate dehydratase large subunit: LAF_0964.
- 2-Oxo-5-methylthiopentanoic acid <=> Homomethionine. 2-Oxo-5-methylthiopentanoic acid + L-Amino acid <=> Homomethionine + 2-Oxo acid (R08622, EC 2.6.1.-). Catalysed by branched-chain amino acid aminotransferase: LAF_0347, LAF_0922.
- L-Homocysteine <=> L-Methionine. S-Methyl-L-methionine + L-Homocysteine <=> 2 L-Methionine (R11063, EC 2.1.1.10). Catalysed by homocysteine S-methyltransferase: LAF_0828.
- D-Glycerate <=> 2-Phospho-D-glycerate. D-Glycerate + ATP <=> 2-Phospho-D-glycerate + ADP (R08572, EC 2.7.1.165). Catalysed by glycerate 2-kinase: LAF_0492.
- 2-Phospho-D-glycerate <=> Phosphoenolpyruvate. 2-Phospho-D-glycerate <=> Phosphoenolpyruvate + H2O (R00658, EC 4.2.1.11). Catalysed by enolase 1/2/3: LAF_0366.
- 2-Phospho-D-glycerate <=> 3-Phospho-D-glycerate (R01518, EC 5.4.2.11). Catalysed by 2,3-bisphosphoglycerate-dependent phosphoglycerate mutase: LAF_0135, LAF_0250.
- Ammonia <=> Carbamoyl phosphate. ATP + Ammonia + HCO3- <=> ADP + Carbamoyl phosphate + H2O (R00150, EC 2.7.2.2). Catalysed by carbamate kinase: LAF_0299.
- Ammonia <=> L-Glutamine. L-Glutamine + H2O <=> L-Glutamate + Ammonia (R00256, EC 3.5.1.2, 6.3.5.5). Catalysed by carbamoyl-phosphate synthase large subunit: LAF_0728, LAF_1161, LAF_1202; carbamoyl-phosphate synthase small subunit: LAF_0727, LAF_1162, LAF_1203; phosphoribosylformylglycinamidine synthase subunit PurQ / glutaminase: LAF_0126.
- L-Proline <=> (S)-1-Pyrroline-5-carboxylate. L-Proline + NAD+ <=> (S)-1-Pyrroline-5-carboxylate + NADH + H+ (R01248, EC 1.5.1.2). Catalysed by pyrroline-5-carboxylate reductase: LAF_1394.
- L-Proline <=> (S)-1-Pyrroline-5-carboxylate. L-Proline + NADP+ <=> (S)-1-Pyrroline-5-carboxylate + NADPH + H+ (R01251, EC 1.5.1.2). Catalysed by pyrroline-5-carboxylate reductase: LAF_1394.
- ATP + Glycerol <=> ADP + sn-Glycerol 3-phosphate (R00847, EC 2.7.1.30). Catalysed by glycerol kinase: LAF_1121.
- Links Glycerol and Glycerone. Glycerol + NAD+ <=> Glycerone + NADH + H+ (R01034, EC 1.1.1.6). Catalysed by glycerol dehydrogenase: LAF_0639.
- Phosphatidate <=> CDP-diacylglycerol. CTP + Phosphatidate <=> Diphosphate + CDP-diacylglycerol (R01799, EC 2.7.7.41). Catalysed by phosphatidate cytidylyltransferase: LAF_0719.
- Phosphatidate <=> 1-Acyl-sn-glycerol 3-phosphate. Phosphatidate + CoA <=> 1-Acyl-sn-glycerol 3-phosphate + Acyl-CoA (R02241, EC 2.3.1.51). Catalysed by 1-acyl-sn-glycerol-3-phosphate acyltransferase: LAF_0711.
- 1,2-Diacyl-sn-glycerol <=> Phosphatidate. ATP + 1,2-Diacyl-sn-glycerol <=> ADP + Phosphatidate (R02240, EC 2.7.1.107). Catalysed by diacylglycerol kinase (ATP): LAF_1470.
- ADP <=> ATP. ATP + NDP <=> ADP + Nucleoside triphosphate (R00331, EC 2.7.4.6). Catalysed by nucleoside-diphosphate kinase: LAF_1008.
- L-Glutamate 5-semialdehyde <=> L-Glutamyl 5-phosphate. L-Glutamate 5-semialdehyde + Orthophosphate + NADP+ <=> L-Glutamyl 5-phosphate + NADPH + H+ (R03313, EC 1.2.1.41). Catalysed by glutamate-5-semialdehyde dehydrogenase: LAF_1356.
- N-Acetyl-L-glutamate 5-semialdehyde <=> N-Acetyl-L-glutamate 5-phosphate. N-Acetyl-L-glutamate 5-semialdehyde + Orthophosphate + NADP+ <=> N-Acetyl-L-glutamate 5-phosphate + NADPH + H+ (R03443, EC 1.2.1.38). Catalysed by N-acetyl-gamma-glutamyl-phosphate reductase: LAF_0726.
- sn-Glycerol 3-phosphate <=> Glycerone phosphate. sn-Glycerol 3-phosphate + NAD+ <=> Glycerone phosphate + NADH + H+ (R00842, EC 1.1.1.94). Catalysed by glycerol-3-phosphate dehydrogenase (NAD(P)+): LAF_0339.
- sn-Glycerol 3-phosphate <=> Glycerone phosphate. sn-Glycerol 3-phosphate + NADP+ <=> Glycerone phosphate + NADPH + H+ (R00844, EC 1.1.1.94). Catalysed by glycerol-3-phosphate dehydrogenase (NAD(P)+): LAF_0339.
- sn-Glycerol 3-phosphate <=> 1-Acyl-sn-glycerol 3-phosphate. Acyl phosphate + sn-Glycerol 3-phosphate <=> 1-Acyl-sn-glycerol 3-phosphate + Orthophosphate (R12241, EC 2.3.1.275). Catalysed by acyl phosphate:glycerol-3-phosphate acyltransferase: LAF_0902.
- D-Ribulose 5-phosphate <=> D-Xylulose 5-phosphate (R01529, EC 5.1.3.1). Catalysed by ribulose-phosphate 3-epimerase: LAF_1246.
- 2-Polyprenyl-6-methoxy-1,4-benzoquinone <=> 2-Polyprenyl-3-methyl-6-methoxy-1,4-benzoquinone. 2-Polyprenyl-6-methoxy-1,4-benzoquinone + S-Adenosyl-L-methionine <=> 2-Polyprenyl-3-methyl-6-methoxy-1,4-benzoquinone + S-Adenosyl-L-homocysteine (R08774). Catalysed by demethylmenaquinone methyltransferase / 2-methoxy-6-polyprenyl-1,4-benzoquinol methylase: LAF_1076.
- D-Glyceraldehyde 3-phosphate <=> Glycerone phosphate (R01015, EC 5.3.1.1). Catalysed by triosephosphate isomerase (TIM): LAF_0365, LAF_0415.
- D-Glyceraldehyde 3-phosphate <=> 3-Phospho-D-glyceroyl phosphate. D-Glyceraldehyde 3-phosphate + Orthophosphate + NAD+ <=> 3-Phospho-D-glyceroyl phosphate + NADH + H+ (R01061, EC 1.2.1.12). Catalysed by glyceraldehyde 3-phosphate dehydrogenase (phosphorylating): LAF_0363.
- D-Glyceraldehyde 3-phosphate + D-Fructose 6-phosphate <=> D-Erythrose 4-phosphate + D-Xylulose 5-phosphate. D-Fructose 6-phosphate + D-Glyceraldehyde 3-phosphate <=> D-Erythrose 4-phosphate + D-Xylulose 5-phosphate (R01067, EC 2.2.1.1). Catalysed by transketolase: LAF_1721.
- D-Glyceraldehyde 3-phosphate + Sedoheptulose 7-phosphate <=> D-Xylulose 5-phosphate + D-Ribose 5-phosphate. Sedoheptulose 7-phosphate + D-Glyceraldehyde 3-phosphate <=> D-Ribose 5-phosphate + D-Xylulose 5-phosphate (R01641, EC 2.2.1.1). Catalysed by transketolase: LAF_1721.
- D-Ribose 5-phosphate <=> 5-Phospho-alpha-D-ribose 1-diphosphate. ATP + D-Ribose 5-phosphate <=> AMP + 5-Phospho-alpha-D-ribose 1-diphosphate (R01049, EC 2.7.6.1). Catalysed by ribose-phosphate pyrophosphokinase: LAF_0196, LAF_0594.
- D-Ribose 5-phosphate <=> D-Ribulose 5-phosphate (R01056, EC 5.3.1.6). Catalysed by ribose 5-phosphate isomerase A: LAF_0254, LAF_1725.
- D-Glyceraldehyde 3-phosphate + Sedoheptulose 7-phosphate <=> D-Erythrose 4-phosphate + D-Fructose 6-phosphate. Sedoheptulose 7-phosphate + D-Glyceraldehyde 3-phosphate <=> D-Erythrose 4-phosphate + D-Fructose 6-phosphate (R08575, EC 2.2.1.2). Catalysed by transaldolase: LAF_1722.
- L-2-Aminoadipate <=> 2-Oxoadipate. L-2-Aminoadipate + 2-Oxoglutarate <=> 2-Oxoadipate + L-Glutamate (R01939, EC 2.6.1.39). Catalysed by 2-aminoadipate transaminase: LAF_1013.
- 2-Oxoadipate <=> Glutaryl-CoA. 2-Oxoadipate + CoA + NAD+ <=> Glutaryl-CoA + CO2 + NADH + H+ (R01933, EC 1.2.1.-). Catalysed by dihydrolipoyl dehydrogenase: LAF_1137.
- 2,3,4,5-Tetrahydrodipicolinate <=> N-Acetyl-L-2-amino-6-oxopimelate. 2,3,4,5-Tetrahydrodipicolinate + Acetyl-CoA + H2O <=> N-Acetyl-L-2-amino-6-oxopimelate + CoA (R04364, EC 2.3.1.89). Catalysed by tetrahydrodipicolinate N-acetyltransferase: LAF_0855.
- L-Arginine <=> L-Citrulline. L-Arginine + H2O <=> L-Citrulline + Ammonia (R00552, EC 3.5.3.6). Catalysed by arginine deiminase: LAF_0300.
- Prephenate <=> 3-(4-Hydroxyphenyl)pyruvate. Prephenate + NAD+ <=> 3-(4-Hydroxyphenyl)pyruvate + CO2 + NADH + H+ (R01728, EC 1.3.1.12). Catalysed by prephenate dehydrogenase: LAF_1105.
- Isocitrate <=> Oxalosuccinate. Isocitrate + NADP+ <=> Oxalosuccinate + NADPH + H+ (R01899, EC 1.1.1.42). Catalysed by isocitrate dehydrogenase: LAF_0939.
- Oxalosuccinate <=> 2-Oxoglutarate. Oxalosuccinate <=> 2-Oxoglutarate + CO2 (R00268, EC 1.1.1.42). Catalysed by isocitrate dehydrogenase: LAF_0939.
- D-Glucose 1-phosphate <=> alpha-D-Glucose 6-phosphate (R00959, EC 5.4.2.2). Catalysed by phosphoglucomutase: LAF_0350.
- alpha-D-Glucose 6-phosphate <=> beta-D-Glucose 6-phosphate (R02739, EC 5.3.1.9). Catalysed by glucose-6-phosphate isomerase: LAF_0411, LAF_1686.
- beta-D-Glucose 6-phosphate <=> D-Glucono-1,5-lactone 6-phosphate. beta-D-Glucose 6-phosphate + NADP+ <=> D-Glucono-1,5-lactone 6-phosphate + NADPH + H+ (R02736, EC 1.1.1.363, 1.1.1.49). Catalysed by glucose-6-phosphate 1-dehydrogenase: LAF_1760.
- D-Glucono-1,5-lactone 6-phosphate <=> 6-Phospho-D-gluconate. D-Glucono-1,5-lactone 6-phosphate + H2O <=> 6-Phospho-D-gluconate (R02035, EC 3.1.1.31). Catalysed by 6-phosphogluconolactonase: LAF_0563, LAF_1589.
- 6-Phospho-D-gluconate <=> D-Ribulose 5-phosphate. 6-Phospho-D-gluconate + NADP+ <=> D-Ribulose 5-phosphate + CO2 + NADPH + H+ (R01528, EC 1.1.1.44). Catalysed by 6-phosphogluconate dehydrogenase: LAF_1761.
- 6-Phospho-D-gluconate <=> D-Ribulose 5-phosphate. 6-Phospho-D-gluconate + NAD+ <=> D-Ribulose 5-phosphate + CO2 + NADH + H+ (R10221, EC 1.1.1.343). Catalysed by 6-phosphogluconate dehydrogenase: LAF_1761.
- beta-D-Glucose 6-phosphate <=> D-Glucono-1,5-lactone 6-phosphate. beta-D-Glucose 6-phosphate + NAD+ <=> D-Glucono-1,5-lactone 6-phosphate + NADH + H+ (R10907, EC 1.1.1.363). Catalysed by glucose-6-phosphate 1-dehydrogenase: LAF_1760.
- alpha-D-Glucose 6-phosphate <=> beta-D-Fructose 6-phosphate (R02740, EC 5.3.1.9). Catalysed by glucose-6-phosphate isomerase: LAF_0411, LAF_1686.
- alpha-D-Glucose 6-phosphate <=> D-Fructose 6-phosphate (R13199, EC 5.3.1.9). Catalysed by glucose-6-phosphate isomerase: LAF_0411, LAF_1686.
- D-Glucose 1-phosphate <=> D-Glucose 6-phosphate (R08639, EC 5.4.2.2). Catalysed by phosphoglucomutase: LAF_0350.
- D-Glucose 6-phosphate <=> D-Glucose. ATP + D-Glucose <=> ADP + D-Glucose 6-phosphate (R00299, EC 2.7.1.2). Catalysed by glucokinase: LAF_1279.
- D-Gluconic acid <=> 6-Phospho-D-gluconate. ATP + D-Gluconic acid <=> ADP + 6-Phospho-D-gluconate (R01737, EC 2.7.1.12). Catalysed by gluconokinase: LAF_1047.
- D-Glucose 6-phosphate <=> D-Fructose 6-phosphate (R00771, EC 5.3.1.9). Catalysed by glucose-6-phosphate isomerase: LAF_0411, LAF_1686.
- 1D-myo-Inositol 3-phosphate <=> myo-Inositol. 1D-myo-Inositol 3-phosphate + H2O <=> myo-Inositol + Orthophosphate (R01187, EC 3.1.3.25). Catalysed by myo-inositol-1(or 4)-monophosphatase: LAF_0601.
- L-Homoserine <=> O-Succinyl-L-homoserine. Succinyl-CoA + L-Homoserine <=> CoA + O-Succinyl-L-homoserine (R01777, EC 2.3.1.46). Catalysed by homoserine O-succinyltransferase/O-acetyltransferase: LAF_0826.
- O-Succinyl-L-homoserine <=> Succinate + L-Cystathionine. O-Succinyl-L-homoserine + L-Cysteine <=> L-Cystathionine + Succinate (R03260, EC 2.5.1.48). Catalysed by cystathionine gamma-synthase: LAF_0815.
- Penicillin <=> 6-Aminopenicillanate. Penicillin + H2O <=> Carboxylate + 6-Aminopenicillanate (R02170, EC 3.5.1.11). Catalysed by penicillin V amidase: LAF_0941.
- Aminofructose 6-phosphate <=> Iminoerythrose 4-phosphate. Aminofructose 6-phosphate + D-Ribose 5-phosphate <=> Iminoerythrose 4-phosphate + Sedoheptulose 7-phosphate (R06590, EC 2.2.1.1). Catalysed by transketolase: LAF_1721.
- AMP <=> ADP. ATP + AMP <=> 2 ADP (R00127, EC 2.7.4.3). Catalysed by adenylate kinase: LAF_1494.
- IMP <=> 1-(5'-Phosphoribosyl)-5-formamido-4-imidazolecarboxamide. IMP + H2O <=> 1-(5'-Phosphoribosyl)-5-formamido-4-imidazolecarboxamide (R01127, EC 3.5.4.10). Catalysed by phosphoribosylaminoimidazolecarboxamide formyltransferase / IMP cyclohydrolase: LAF_0131.
- IMP <=> Xanthosine 5'-phosphate. IMP + NAD+ + H2O <=> Xanthosine 5'-phosphate + NADH + H+ (R01130, EC 1.1.1.205). Catalysed by IMP dehydrogenase: LAF_0081.
- Xanthosine 5'-phosphate <=> Xanthine. Xanthosine 5'-phosphate + Diphosphate <=> Xanthine + 5-Phospho-alpha-D-ribose 1-diphosphate (R02142, EC 2.4.2.22, 2.4.2.8). Catalysed by hypoxanthine phosphoribosyltransferase: LAF_0220; xanthine phosphoribosyltransferase: LAF_1478.
- L-Asparagine <=> L-Aspartate. ATP + L-Aspartate + Ammonia <=> AMP + Diphosphate + L-Asparagine (R00483, EC 6.3.1.1). Catalysed by aspartate--ammonia ligase: LAF_1602.
- L-Asparagine <=> L-Aspartate. ATP + L-Aspartate + L-Glutamine + H2O <=> AMP + Diphosphate + L-Asparagine + L-Glutamate (R00578, EC 6.3.5.4). Catalysed by asparagine synthase (glutamine-hydrolysing): LAF_0646, LAF_1836.
- (S)-Lactate <=> Pyruvate. (S)-Lactate + NAD+ <=> Pyruvate + NADH + H+ (R00703, EC 1.1.1.27). Catalysed by L-lactate dehydrogenase: LAF_0232, LAF_0348, LAF_0590, LAF_0806, LAF_1438.
- Ethanol <=> Acetaldehyde. Ethanol + NAD+ <=> Acetaldehyde + NADH + H+ (R00754, EC 1.1.1.1). Catalysed by acetaldehyde dehydrogenase / alcohol dehydrogenase: LAF_0277; alcohol dehydrogenase, propanol-preferring: LAF_1528, LAF_1579.
- 5-Phosphoribosylamine <=> 5-Phospho-alpha-D-ribose 1-diphosphate. 5-Phosphoribosylamine + Diphosphate + L-Glutamate <=> L-Glutamine + 5-Phospho-alpha-D-ribose 1-diphosphate + H2O (R01072, EC 2.4.2.14). Catalysed by amidophosphoribosyltransferase: LAF_0128.
- L-Leucine <=> 4-Methyl-2-oxopentanoate. L-Leucine + 2-Oxoglutarate <=> 4-Methyl-2-oxopentanoate + L-Glutamate (R01090, EC 2.6.1.42). Catalysed by branched-chain amino acid aminotransferase: LAF_0347, LAF_0922.
- alpha-D-Glucose <=> beta-D-Glucose (R01602, EC 5.1.3.3). Catalysed by aldose 1-epimerase: LAF_1662.
- beta-D-Glucose <=> beta-D-Glucose 6-phosphate. ATP + beta-D-Glucose <=> ADP + beta-D-Glucose 6-phosphate (R01600, EC 2.7.1.2). Catalysed by glucokinase: LAF_1279.
- Apo-[acyl-carrier protein] <=> Acyl-carrier protein. CoA + Apo-[acyl-carrier protein] <=> Adenosine 3',5'-bisphosphate + Acyl-carrier protein (R01625, EC 2.7.8.7). Catalysed by holo-[acyl-carrier protein] synthase: LAF_0210.
- alpha-D-Glucose <=> alpha-D-Glucose 6-phosphate. ATP + alpha-D-Glucose <=> ADP + alpha-D-Glucose 6-phosphate (R01786, EC 2.7.1.2). Catalysed by glucokinase: LAF_1279.
- N-Acetylornithine <=> N-Acetyl-L-glutamate 5-semialdehyde. N-Acetylornithine + 2-Oxoglutarate <=> N-Acetyl-L-glutamate 5-semialdehyde + L-Glutamate (R02283, EC 2.6.1.11). Catalysed by acetylornithine/N-succinyldiaminopimelate aminotransferase: LAF_0723.
- N6-Acetyl-LL-2,6-diaminoheptanedioate <=> LL-2,6-Diaminoheptanedioate. N6-Acetyl-LL-2,6-diaminoheptanedioate + H2O <=> Acetate + LL-2,6-Diaminoheptanedioate (R02733, EC 3.5.1.47). Catalysed by N-acetyldiaminopimelate deacetylase: LAF_0856.
- (R,R)-Butane-2,3-diol <=> (R)-Acetoin. (R,R)-Butane-2,3-diol + NAD+ <=> (R)-Acetoin + NADH + H+ (R02946, EC 1.1.1.4). Catalysed by (R,R)-butanediol dehydrogenase / meso-butanediol dehydrogenase / diacetyl reductase: LAF_0943; meso-butanediol dehydrogenase / (S,S)-butanediol dehydrogenase / diacetyl reductase: LAF_1480.
- (S,S)-Butane-2,3-diol <=> (S)-Acetoin. (S,S)-Butane-2,3-diol + NAD+ <=> (S)-Acetoin + NADH + H+ (R03707, EC 1.1.1.76). Catalysed by meso-butanediol dehydrogenase / (S,S)-butanediol dehydrogenase / diacetyl reductase: LAF_1480; meso-butanediol dehydrogenase / (S,S)-butanediol dehydrogenase / diacetyl reductase: LAF_1648.
- 5-Phosphoribosylamine <=> 5'-Phosphoribosylglycinamide. ATP + 5-Phosphoribosylamine + Glycine <=> ADP + Orthophosphate + 5'-Phosphoribosylglycinamide (R04144, EC 6.3.4.13). Catalysed by phosphoribosylamine---glycine ligase: LAF_0132.
- 5'-Phosphoribosylglycinamide <=> 5'-Phosphoribosyl-N-formylglycinamide. 10-Formyltetrahydrofolate + 5'-Phosphoribosylglycinamide <=> Tetrahydrofolate + 5'-Phosphoribosyl-N-formylglycinamide (R04325, EC 2.1.2.2). Catalysed by phosphoribosylglycinamide formyltransferase 1: LAF_0130.
- 5'-Phosphoribosyl-N-formylglycinamide <=> 2-(Formamido)-N1-(5'-phosphoribosyl)acetamidine. ATP + 5'-Phosphoribosyl-N-formylglycinamide + L-Glutamine + H2O <=> ADP + Orthophosphate + 2-(Formamido)-N1-(5'-phosphoribosyl)acetamidine + L-Glutamate (R04463, EC 6.3.5.3). Catalysed by phosphoribosylformylglycinamidine synthase subunit PurS: LAF_0125; phosphoribosylformylglycinamidine synthase subunit PurQ / glutaminase: LAF_0126; phosphoribosylformylglycinamidine synthase subunit PurL: LAF_0127.
- 2-(Formamido)-N1-(5'-phosphoribosyl)acetamidine <=> Aminoimidazole ribotide. ATP + 2-(Formamido)-N1-(5'-phosphoribosyl)acetamidine <=> ADP + Orthophosphate + Aminoimidazole ribotide (R04208, EC 6.3.3.1). Catalysed by phosphoribosylformylglycinamidine cyclo-ligase: LAF_0129.
- Aminoimidazole ribotide <=> 5-Carboxyamino-1-(5-phospho-D-ribosyl)imidazole. ATP + Aminoimidazole ribotide + HCO3- <=> ADP + Orthophosphate + 5-Carboxyamino-1-(5-phospho-D-ribosyl)imidazole (R07404, EC 6.3.4.18). Catalysed by 5-(carboxyamino)imidazole ribonucleotide synthase: LAF_0119, LAF_1477.
- 5-Carboxyamino-1-(5-phospho-D-ribosyl)imidazole <=> 1-(5-Phospho-D-ribosyl)-5-amino-4-imidazolecarboxylate (R07405, EC 5.4.99.18). Catalysed by 5-(carboxyamino)imidazole ribonucleotide mutase: LAF_0118.
- 1-(5-Phospho-D-ribosyl)-5-amino-4-imidazolecarboxylate <=> 1-(5'-Phosphoribosyl)-5-amino-4-(N-succinocarboxamide)-imidazole. ATP + 1-(5-Phospho-D-ribosyl)-5-amino-4-imidazolecarboxylate + L-Aspartate <=> ADP + Orthophosphate + 1-(5'-Phosphoribosyl)-5-amino-4-(N-succinocarboxamide)-imidazole (R04591, EC 6.3.2.6). Catalysed by phosphoribosylaminoimidazole-succinocarboxamide synthase: LAF_0124.
- 1-(5'-Phosphoribosyl)-5-amino-4-(N-succinocarboxamide)-imidazole <=> 1-(5'-Phosphoribosyl)-5-amino-4-imidazolecarboxamide. 1-(5'-Phosphoribosyl)-5-amino-4-(N-succinocarboxamide)-imidazole <=> Fumarate + 1-(5'-Phosphoribosyl)-5-amino-4-imidazolecarboxamide (R04559, EC 4.3.2.2). Catalysed by adenylosuccinate lyase: LAF_0120.
- 1-(5'-Phosphoribosyl)-5-amino-4-imidazolecarboxamide <=> 1-(5'-Phosphoribosyl)-5-formamido-4-imidazolecarboxamide. 10-Formyltetrahydrofolate + 1-(5'-Phosphoribosyl)-5-amino-4-imidazolecarboxamide <=> Tetrahydrofolate + 1-(5'-Phosphoribosyl)-5-formamido-4-imidazolecarboxamide (R04560, EC 2.1.2.3). Catalysed by phosphoribosylaminoimidazolecarboxamide formyltransferase / IMP cyclohydrolase: LAF_0131.
- N6-Acetyl-LL-2,6-diaminoheptanedioate <=> N-Acetyl-L-2-amino-6-oxopimelate. N6-Acetyl-LL-2,6-diaminoheptanedioate + 2-Oxoglutarate <=> N-Acetyl-L-2-amino-6-oxopimelate + L-Glutamate (R04467, EC 2.6.1.-). Catalysed by aminotransferase: LAF_0031, LAF_0136, LAF_0859.
- 2-Octaprenyl-6-methoxy-1,4-benzoquinone <=> 2-Octaprenyl-3-methyl-6-methoxy-1,4-benzoquinone. 2-Octaprenyl-6-methoxy-1,4-benzoquinone + S-Adenosyl-L-methionine <=> 2-Octaprenyl-3-methyl-6-methoxy-1,4-benzoquinone + S-Adenosyl-L-homocysteine (R04990). Catalysed by demethylmenaquinone methyltransferase / 2-methoxy-6-polyprenyl-1,4-benzoquinol methylase: LAF_1076.
- meso-2,3-Butanediol <=> (S)-Acetoin. meso-2,3-Butanediol + NAD+ <=> (S)-Acetoin + NADH + H+ (R10504, EC 1.1.1.-). Catalysed by (R,R)-butanediol dehydrogenase / meso-butanediol dehydrogenase / diacetyl reductase: LAF_0943.
- meso-2,3-Butanediol <=> (R)-Acetoin. meso-2,3-Butanediol + NAD+ <=> (R)-Acetoin + NADH + H+ (R10505, EC 1.1.1.-). Catalysed by meso-butanediol dehydrogenase / (S,S)-butanediol dehydrogenase / diacetyl reductase: LAF_1480; meso-butanediol dehydrogenase / (S,S)-butanediol dehydrogenase / diacetyl reductase: LAF_1648.
- UDP-glucose <=> D-Glucose 1-phosphate. UTP + D-Glucose 1-phosphate <=> Diphosphate + UDP-glucose (R00289, EC 2.7.7.9). Catalysed by UTP--glucose-1-phosphate uridylyltransferase: LAF_0340.
- D-Fructose <=> D-Fructose 6-phosphate. ATP + D-Fructose <=> ADP + D-Fructose 6-phosphate (R00760, EC 2.7.1.4). Catalysed by fructokinase: LAF_1685.
- Sucrose <=> D-Fructose. Sucrose + H2O <=> D-Fructose + D-Glucose (R00801, EC 3.2.1.26). Catalysed by beta-fructofuranosidase: LAF_1580.
- Enzyme N6-(dihydrolipoyl)lysine + NAD+ <=> Enzyme N6-(lipoyl)lysine + NADH + H+ (R07618, EC 1.8.1.4). Catalysed by dihydrolipoyl dehydrogenase: LAF_1137.

[Other genes on the map]
- LAF_1240: fatty acid/phospholipid synthesis protein [K03621; EC 2.3.1.274]

[Modules complete in this genome]
- Cysteine biosynthesis, serine => cysteine (M00021)
- Riboflavin biosynthesis, plants and bacteria, GTP => riboflavin/FMN/FAD (M00125)
- C10-C20 isoprenoid biosynthesis, bacteria (M00364)
- Histidine biosynthesis, PRPP => histidine (M00026)
- Threonine biosynthesis, aspartate => homoserine => threonine (M00018)
- dTDP-L-Rha biosynthesis, Glc-1P => dTDP-L-Rha (M00793)

[Related pathways]
- Glycolysis / Gluconeogenesis; Citrate cycle (TCA cycle); Pentose phosphate pathway; Ubiquinone and other terpenoid-quinone biosynthesis; Arginine biosynthesis; Purine metabolism; Alanine, aspartate and glutamate metabolism; Glycine, serine and threonine metabolism; Monobactam biosynthesis; Cysteine and methionine metabolism; Valine, leucine and isoleucine degradation; Valine, leucine and isoleucine biosynthesis; Lysine biosynthesis; Carbapenem biosynthesis; Histidine metabolism; Tryptophan metabolism; Phenylalanine, tyrosine and tryptophan biosynthesis; Novobiocin biosynthesis; Cyanoamino acid metabolism; Starch and sucrose metabolism; Streptomycin biosynthesis; Polyketide sugar unit biosynthesis; Acarbose and validamycin biosynthesis; Glycerophospholipid metabolism; Glyoxylate and dicarboxylate metabolism; Butanoate metabolism; Riboflavin metabolism; Pantothenate and CoA biosynthesis; Porphyrin metabolism; Terpenoid backbone biosynthesis
